R_gnavus (DriesClose/Validation-PaRMMoSaHN): glucosinolate biosynthesis from dihomomethionine
Organism: an organism or community that the file does not name
7 reactions and 2 genes.

reaction | equation | compartment | EC | gene rule | PMID
L-Cysteine hydrogen-sulfide-lyase (deaminating; pyruvate-forming) | H2O + L-Cysteine => H+ + Pyruvate + NH3 + H2S | cytosol | 4.4.1.1, 4.2.1.15 | BPNJPA_09045 or BPNJPA_14750 | -
L-Cystine L-Cysteine-lyase (deaminating) | H2O + L-Cystine <=> Pyruvate + NH3 + Thiocysteine | cytosol | 4.4.1.1, 4.2.1.15 | BPNJPA_09045 or BPNJPA_14750 | -
Cystathionine L-homocysteine-lyase (deaminating) | H2O + Cystathionine => Pyruvate + NH3 + Homocysteine | cytosol | 4.4.1.13, 4.4.1.6, 4.4.1.8 | BPNJPA_09045 | -
Selenocystathionine L-homocysteine-lyase (deaminating) | H2O + Selenocystathionine => Pyruvate + NH3 + Selenohomocysteine | cytosol | 4.4.1.13, 4.4.1.6, 4.4.1.8 | BPNJPA_09045 | -
S-Alkyl-L-cysteine alkylthiol-lyase (deaminating) | H2O + H+ + S-Alkyl-L-cysteine => Pyruvate + NH3 + Alkyl thiol | cytosol | 4.4.1.13, 4.4.1.6, 4.4.1.8 | BPNJPA_09045 | -
RS-CH2-CH(NH3+)COO- thiol-lyase (deaminating) | H2O + H+ + S-Aryl-L-cysteine => Pyruvate + NH3 + RSH | cytosol | 4.4.1.13, 4.4.1.6, 4.4.1.8 | BPNJPA_09045 | -
L-cystathionine L-homocysteine-lyase (deaminating; pyruvate-forming) | H2O + (2R)-2-azaniumyl-4-{[(2R)-2-azaniumyl-2-carboxylatoethyl]sulfanyl}butanoate => Pyruvate + NH3 + Homocysteine | cytosol | 4.4.1.13, 4.4.1.6, 4.4.1.8 | BPNJPA_09045 | -